Methane metabolism in Klebsiella pneumoniae subsp pneumoniae 1084
Subsystem of AGORA2 Klebsiella pneumoniae subsp pneumoniae 1084, a genome-scale metabolic model of Klebsiella pneumoniae subsp pneumoniae 1084, version 2.01. It holds 6 reactions and 10 genes.
Reactions are grouped by the subsystem they have in other AGORA2 strains.

1. 6-phospho-3-hexuloisomerase (6P3HXI), EC 5.3.1.27
   D-arabino-6-Phospho-hex-3-ulose <-> D-Fructose 6-phosphate  (cytoplasm)
   Genes: WP_014907071.1 or WP_002891476.1 or WP_012737320.1 or A79E_RS22765 or WP_014907090.1 or WP_002922139.1 or A79E_RS00945

2. aldehyde dehydrogenase (formaldehyde, NAD) (ALDD1), EC 1.2.1.46
   formaldehyde + H2O + NAD+ -> Formate + 2 H+ + NADH  (cytoplasm)

3. alpha,beta-Dihydroxyethyl-TPP:formaldehyde glycolaldehydetransferase (FALDGAT)
   alpha,beta-Dihydroxyethyl-ThDP + formaldehyde <-> glycerone + H+ + Thiamine diphosphate  (cytoplasm)
   Genes: WP_004144655.1

4. D-Xylulose-5-phosphate:formaldehyde glycolaldehydetransferase (X5PGAT)
   formaldehyde + D-xylulose 5-phosphate(2-) <-> glycerone + Glyceraldehyde 3-phosphate  (cytoplasm)
   Genes: WP_004144655.1

5. formaldehyde dehydrogenase (FALDH2), EC 1.1.1, 1.1.1.284
   hydroxymethylglutathione + NAD+ <-> S-formylglutathionate(1-) + H+ + NADH  (cytoplasm)
   Genes: A79E_RS11780

6. S-(hydroxymethyl)glutathione:NADP+ oxidoreductase (SHMGTyOX), EC 1.1.1.284
   S-(hydroxymethyl)glutathione(1-) + NADP+ <-> S-formylglutathionate(1-) + H+ + NADPH  (cytoplasm)
   Genes: WP_004140529.1 or A79E_RS11780